Pyruvate metabolism - Francisella philomiragia GA01-2801
KEGG pathway fpj00620
Organism: Francisella philomiragia GA01-2801 (Prokaryotes > Bacteria > other Gammaproteobacteria > Francisella)
Genes are placed on KEGG's reference pathway by orthology. The organism may not use every step.
Class: Metabolism > Carbohydrate metabolism

Pyruvate oxidation, pyruvate => acetyl-CoA (module M00307, complete in this genome)
1) Pyruvate + Thiamin diphosphate => 2-(alpha-Hydroxyethyl)thiamine diphosphate. Pyruvate + Thiamin diphosphate <=> 2-(alpha-Hydroxyethyl)thiamine diphosphate + CO2 (R00014, EC 1.2.4.1). Catalysed by pyruvate dehydrogenase E1 component: aceE (LA02_804).
2) 2-(alpha-Hydroxyethyl)thiamine diphosphate + Enzyme N6-(lipoyl)lysine <=> [Dihydrolipoyllysine-residue acetyltransferase] S-acetyldihydrolipoyllysine + Thiamin diphosphate (R03270, EC 1.2.4.1). Catalysed by pyruvate dehydrogenase E1 component: aceE.
3) [Dihydrolipoyllysine-residue acetyltransferase] S-acetyldihydrolipoyllysine <=> Acetyl-CoA + Enzyme N6-(dihydrolipoyl)lysine. Acetyl-CoA + Enzyme N6-(dihydrolipoyl)lysine <=> CoA + [Dihydrolipoyllysine-residue acetyltransferase] S-acetyldihydrolipoyllysine (R02569, EC 2.3.1.12). Catalysed by pyruvate dehydrogenase E2 component (dihydrolipoyllysine-residue acetyltransferase): aceF (LA02_805).
Alternative to steps 1-3: Pyruvate => Acetyl-CoA. Pyruvate + CoA + NAD+ <=> Acetyl-CoA + CO2 + NADH + H+ (R00209, EC 1.2.1.104). Catalysed by pyruvate dehydrogenase E1 component: aceE; dihydrolipoyl dehydrogenase: lpdA (LA02_806); pyruvate dehydrogenase E2 component (dihydrolipoyllysine-residue acetyltransferase): aceF.
4) Enzyme N6-(dihydrolipoyl)lysine <=> Enzyme N6-(lipoyl)lysine. Enzyme N6-(dihydrolipoyl)lysine + NAD+ <=> Enzyme N6-(lipoyl)lysine + NADH + H+ (R07618, EC 1.8.1.4). Catalysed by dihydrolipoyl dehydrogenase: lpdA.

Phosphate acetyltransferase-acetate kinase pathway, acetyl-CoA => acetate (module M00579, complete in this genome)
1) Acetyl-CoA <=> Acetyl phosphate. Acetyl-CoA + Orthophosphate <=> CoA + Acetyl phosphate (R00230, EC 2.3.1.8). Catalysed by phosphate acetyltransferase: pta (LA02_577).
2) Acetyl phosphate <=> Acetate. ATP + Acetate <=> ADP + Acetyl phosphate (R00315, EC 2.7.2.1). Catalysed by acetate kinase: ackA (LA02_576).

CAM (Crassulacean acid metabolism), dark (module M00168, complete in this genome)
1) Phosphoenolpyruvate + CO2 => Oxaloacetate. Orthophosphate + Oxaloacetate <=> H2O + Phosphoenolpyruvate + CO2 (R00345, EC 4.1.1.31). Catalysed by phosphoenolpyruvate carboxylase: LA02_228.
2) Oxaloacetate <=> (S)-Malate. (S)-Malate + NAD+ <=> Oxaloacetate + NADH + H+ (R00342, EC 1.1.1.37). Catalysed by malate dehydrogenase: mdh (LA02_1316).

Further reactions
Pyruvate <=> Phosphoenolpyruvate. ATP + Pyruvate + Orthophosphate <=> AMP + Phosphoenolpyruvate + Diphosphate (R00206, EC 2.7.9.1). Catalysed by pyruvate, orthophosphate dikinase: ppdK (LA02_508).
Phosphoenolpyruvate => Pyruvate. ATP + Pyruvate <=> ADP + Phosphoenolpyruvate (R00200, EC 2.7.1.40). Catalysed by pyruvate kinase: pyk (LA02_1029).
Acetate <=> Acetyl adenylate. ATP + Acetate <=> Diphosphate + Acetyl adenylate (R00316, EC 6.2.1.1). Catalysed by acetyl-CoA synthetase: acs (LA02_1612).
Acetyl adenylate <=> Acetyl-CoA. Acetyl adenylate + CoA <=> AMP + Acetyl-CoA (R00236, EC 6.2.1.1). Catalysed by acetyl-CoA synthetase: acs.
(S)-Malate <=> Pyruvate. (S)-Malate + NAD+ <=> Pyruvate + CO2 + NADH + H+ (R00214, EC 1.1.1.38). Catalysed by malate dehydrogenase (oxaloacetate-decarboxylating): LA02_2023.
Acetyl-CoA => Malonyl-CoA. ATP + Acetyl-CoA + HCO3- <=> ADP + Orthophosphate + Malonyl-CoA (R00742, EC 6.4.1.2). Catalysed by acetyl-CoA carboxylase, biotin carboxylase subunit: accC (LA02_1885); acetyl-CoA carboxylase carboxyl transferase subunit alpha: accA (LA02_790); acetyl-CoA carboxylase carboxyl transferase subunit beta: accD (LA02_160); acetyl-CoA carboxylase biotin carboxyl carrier protein: accB (LA02_1886).
Acetyl-CoA => alpha-Isopropylmalate. alpha-Isopropylmalate + CoA <=> Acetyl-CoA + 3-Methyl-2-oxobutanoic acid + H2O (R01213, EC 2.3.3.13). Catalysed by 2-isopropylmalate synthase: LA02_506.
(R)-Lactate => Pyruvate. (R)-Lactate + Acceptor <=> Pyruvate + Reduced acceptor (R00297, EC 1.1.99.6). Catalysed by D-lactate dehydrogenase: LA02_1642, LA02_1282.
Oxaloacetate <=> Phosphoenolpyruvate. ATP + Oxaloacetate <=> ADP + Phosphoenolpyruvate + CO2 (R00341, EC 4.1.1.49). Catalysed by phosphoenolpyruvate carboxykinase (ATP): LA02_1909.
Phosphoenolpyruvate => Pyruvate. Nucleoside triphosphate + Pyruvate <=> NDP + Phosphoenolpyruvate (R02320, EC 2.7.1.40). Catalysed by pyruvate kinase: pyk.
(S)-Malate <=> Fumarate. (S)-Malate <=> Fumarate + H2O (R01082, EC 4.2.1.2). Catalysed by fumarate hydratase, class I: LA02_101; fumarate hydratase, class II: fumC (LA02_219).
(S)-Lactate => Pyruvate. (S)-Lactate + 2 Ferricytochrome c <=> Pyruvate + 2 Ferrocytochrome c + 2 H+ (R00196, EC 1.1.2.3). Catalysed by L-lactate dehydrogenase (cytochrome): LA02_222.
Ethanol <=> Acetaldehyde. Ethanol + NAD+ <=> Acetaldehyde + NADH + H+ (R00754, EC 1.1.1.1). Catalysed by S-(hydroxymethyl)glutathione dehydrogenase / alcohol dehydrogenase: LA02_33.
(R)-S-Lactoylglutathione => (R)-Lactate. (R)-S-Lactoylglutathione + H2O <=> Glutathione + (R)-Lactate (R01736, EC 3.1.2.6). Catalysed by hydroxyacylglutathione hydrolase: LA02_979.
(R)-S-Lactoylglutathione <=> Methylglyoxal. (R)-S-Lactoylglutathione <=> Glutathione + Methylglyoxal (R02530, EC 4.4.1.5). Catalysed by lactoylglutathione lyase: LA02_99, gloA (LA02_1136).

Modules complete in this genome
Phosphate acetyltransferase-acetate kinase pathway, acetyl-CoA => acetate (M00579)
CAM (Crassulacean acid metabolism), dark (M00168)
Pyruvate oxidation, pyruvate => acetyl-CoA (M00307)
